KBase model GCF_000007805.1: Arginine and proline metabolism
Organism: Pseudomonas syringae pv. tomato str. DC3000
28 reactions and 33 genes.
The model file names no subsystems; reactions are grouped by the subsystem or pathway that their identifiers have in BiGG, VMH, KEGG or MetaCyc, so a group may be only a fragment of its pathway.

1. N2-Acetyl-L-ornithine:2-oxoglutarate aminotransferase (rxn01637_c0), EC 2.6.1.11
   2-Oxoglutarate + N-Acetylornithine <=> L-Glutamate + 2-Acetamido-5-oxopentanoate  (cytosol)
   Genes: PSPTO_RS13545
   KEGG R02283

2. N2-succinyl-L-ornithine:2-oxoglutarate 5-aminotransferase (rxn02944_c0), EC 2.6.1.13, 2.6.1.81
   2-Oxoglutarate + N2-Succinyl-L-ornithine <=> L-Glutamate + N-Succinyl-L-glutamate 5-semialdehyde  (cytosol)
   Genes: PSPTO_RS09545
   KEGG R04217

3. ATP:L-glutamate 5-phosphotransferase (rxn00179_c0), EC 2.7.2.11
   ATP + L-Glutamate <=> ADP + L-Glutamyl 5-phosphate  (cytosol)
   Genes: proB
   KEGG R00239

4. L-glutamate-5-semialdehyde:NADP+ 5-oxidoreductase (phosphorylating) (rxn02373_c0), EC 1.2.1.41
   NADPH + H+ + L-Glutamyl 5-phosphate => NADP + Phosphate + L-Glutamate5-semialdehyde  (cytosol)
   Genes: PSPTO_RS24970
   KEGG R03313

5. L-glutamate 5-semialdehyde dehydratase (spontaneous) (rxn02374_c0)
   L-Glutamate5-semialdehyde => H2O + H+ + 1-Pyrroline-5-carboxylate  (cytosol)
   KEGG R03314

6. Proline dehydrogenase (rxn09188_c0), EC 1.5.99.8
   FAD + L-Proline <=> FADH2 + 1-Pyrroline-5-carboxylate  (cytosol)
   Genes: putA

7. L-Proline:NADP+ 5-oxidoreductase (rxn00931_c0), EC 1.5.1.2
   NADP + L-Proline <=> NADPH + 2 H+ + 1-Pyrroline-5-carboxylate  (cytosol)
   Genes: proC
   KEGG R01251

8. L-Proline:NAD+ 5-oxidoreductase (rxn00929_c0), EC 1.5.1.2
   NAD + L-Proline <=> NADH + 2 H+ + 1-Pyrroline-5-carboxylate  (cytosol)
   Genes: proC
   KEGG R01248

9. L-Glutamate 5-semialdehyde:NAD+ oxidoreductase (rxn00183_c0), EC 1.2.1.88, 1.5.1.12
   H2O + NAD + L-Glutamate5-semialdehyde => NADH + L-Glutamate + 2 H+  (cytosol)
   Genes: putA
   KEGG R00245

10. Acetyl-CoA:L-glutamate N-acetyltransferase (rxn00192_c0), EC 2.3.1.1
   Acetyl-CoA + L-Glutamate => CoA + H+ + N-Acetyl-L-glutamate  (cytosol)
   Genes: argJ and argA
   KEGG R00259

11. N2-Acetyl-L-ornithine:L-glutamate N-acetyltransferase (rxn01636_c0), EC 2.3.1.35
   L-Glutamate + N-Acetylornithine <=> Ornithine + N-Acetyl-L-glutamate  (cytosol)
   Genes: argJ
   KEGG R02282

12. L-ornithine ammonia-lyase (cyclizing; L-proline-forming) (rxn00471_c0), EC 4.3.1.12
   Ornithine => NH3 + L-Proline  (cytosol)
   Genes: sbnA
   KEGG R00671

13. N2-Acetyl-L-ornithine amidohydrolase (rxn00469_c0), EC 3.5.1.14, 3.5.1.16
   H2O + N-Acetylornithine <=> Acetate + Ornithine  (cytosol)
   Genes: argE and argE
   KEGG R00669

14. Carbamoyl-phosphate:L-ornithine carbamoyltransferase (rxn01019_c0), EC 2.1.3.3
   Ornithine + Carbamoylphosphate => Phosphate + H+ + Citrulline  (cytosol)
   Genes: argF
   KEGG R01398

15. L-ornithine carboxy-lyase (putrescine-forming) (rxn00470_c0), EC 4.1.1.17
   Ornithine + H+ => CO2 + Putrescine  (cytosol)
   KEGG R00670

16. ATP:N-acetyl-L-glutamate 5-phosphotransferase (rxn01917_c0), EC 2.7.2.8
   ATP + N-Acetyl-L-glutamate <=> ADP + n-acetylglutamyl-phosphate  (cytosol)
   Genes: argB
   KEGG R02649

17. N-acetyl-L-glutamate-5-semialdehyde:NADP+ 5-oxidoreductase (phosphrylating) (rxn02465_c0), EC 1.2.1.38
   NADPH + H+ + n-acetylglutamyl-phosphate => NADP + Phosphate + 2-Acetamido-5-oxopentanoate  (cytosol)
   Genes: argC
   KEGG R03443

18. N-succinyl-L-glutamate amidohydrolase (rxn00291_c0), EC 3.5.1.96
   H2O + N-Succinyl-L-glutamate <=> L-Glutamate + Succinate  (cytosol)
   Genes: astE
   KEGG R00411

19. N-succinyl-L-glutamate 5-semialdehyde:NAD+ oxidoreductase (rxn03422_c0), EC 1.2.1.-, 1.2.1.71
   H2O + NAD + N-Succinyl-L-glutamate 5-semialdehyde => NADH + 2 H+ + N-Succinyl-L-glutamate  (cytosol)
   Genes: astD
   KEGG R05049

20. 4-Guanidinobutanamide amidohydrolase (rxn02275_c0), EC 3.5.1.4
   H2O + 4-Guanidinobutanamide => NH3 + 4-Guanidinobutanoate  (cytosol)
   Genes: PSPTO_RS02695 and PSPTO_RS07560
   KEGG R03180

21. L-arginine carboxy-lyase (agmatine-forming) (rxn00405_c0), EC 4.1.1.19
   L-Arginine + H+ => CO2 + Agmatine  (cytosol)
   Genes: speA
   KEGG R00566

22. Agmatine iminohydrolase (rxn01029_c0), EC 3.5.3.12
   H2O + Agmatine => NH3 + N-Carbamoylputrescine  (cytosol)
   Genes: aguA
   KEGG R01416

23. succinyl-CoA:L-arginine N2-succinyltransferase (rxn00601_c0), EC 2.3.1.109
   L-Arginine + Succinyl-CoA => CoA + H+ + N2-Succinyl-L-arginine  (cytosol)
   Genes: astA
   KEGG R00832

24. N2-succinyl-L-arginine iminohydrolase (decarboxylating) (rxn02927_c0), EC 2.6.1.69, 3.5.3.23
   2 H2O + 2 H+ + N2-Succinyl-L-arginine => CO2 + 2 NH3 + N2-Succinyl-L-ornithine  (cytosol)
   Genes: astB
   KEGG R04189

25. trans-4-Hydroxy-L-proline:(acceptor) oxidoreductase (rxn02359_c0), EC 1.5.-.-
   FAD + trans-4-Hydroxy-L-proline <=> FADH2 + 3-Hydroxy-L-1-pyrroline-5-carboxylate  (cytosol)
   Genes: putA
   KEGG R03295

26. 4-Aminobutyraldehyde:NAD+ oxidoreductase (rxn01459_c0), EC 1.2.1.3
   H2O + NADP + 4-Aminobutanal => NADPH + 2 H+ + GABA  (cytosol)
   Genes: exaC and PSPTO_RS02195 and PSPTO_RS00505 and PSPTO_RS09805 and PSPTO_RS15850 and PSPTO_RS13820
   KEGG R01986

27. 4-aminobutanal:NAD+ 1-oxidoreductase (rxn01851_c0), EC 1.2.1.-, 1.2.1.19, 1.2.1.3
   H2O + NAD + 4-Aminobutanal => NADH + 2 H+ + GABA  (cytosol)
   Genes: exaC and PSPTO_RS02195 and PSPTO_RS00505 and PSPTO_RS09805 and PSPTO_RS15850 and PSPTO_RS13820
   KEGG R02549

28. Urea-1-carboxylate amidohydrolase (rxn00002_c0), EC 3.5.1.54
   H2O + 3 H+ + Allophanate => 2 CO2 + 2 NH3  (cytosol)
   Genes: (atzF and atzF) or (PSPTO_RS15090 and PSPTO_RS15160 and PSPTO_RS27825 and PSPTO_RS15165 and pxpB)
   KEGG R00005

Genes: PSPTO_RS09545, proB, argJ, argA, sbnA, putA, PSPTO_RS13545, PSPTO_RS02695, PSPTO_RS07560, speA, astA, argB, proC, astD, argE, astE, exaC, PSPTO_RS02195, PSPTO_RS00505, PSPTO_RS09805, PSPTO_RS15850, PSPTO_RS13820, astB, PSPTO_RS24970, argC, atzF, PSPTO_RS15090, PSPTO_RS15160, PSPTO_RS27825, PSPTO_RS15165, pxpB, aguA, argF